# De Novo Triacylglycerol Biosynthesis TG(22:0/i-15:0/i-14:0) (SMP0036585, PW037487)

Organism: Homo sapiens
Category: Metabolic

## Steps
1. NADH + Dihydroxyacetone phosphate + Hydrogen Ion => NAD + Glycerol 3-phosphate; catalyst: Glycerol-3-phosphate dehydrogenase [NAD(+)], cytoplasmic (GPD1)
2. Docosanoyl-CoA + Glycerol 3-phosphate => Coenzyme A + LPA(22:0/0:0); catalyst: Glycerol-3-phosphate acyltransferase 1, mitochondrial (GPAM)
3. Isopentadecanoyl-CoA + LPA(22:0/0:0) => Coenzyme A + PA(22:0/i-15:0); catalyst: 1-acyl-sn-glycerol-3-phosphate acyltransferase alpha (AGPAT1)
4. PA(22:0/i-15:0) + Water => DG(22:0/i-15:0/0:0) + Phosphate; catalyst: Phosphatidate phosphatase LPIN1 (LPIN1)
5. DG(22:0/i-15:0/0:0) + Isotetradecanoyl-CoA => Coenzyme A + TG(22:0/i-15:0/i-14:0); catalyst: Diacylglycerol O-acyltransferase 1 (DGAT1)

## Linked pathways
Glycolysis via Dihydroxyacetone phosphate

## Proteins
Glycerol-3-phosphate acyltransferase 1, mitochondrial (GPAM, Q9HCL2); Glycerol-3-phosphate dehydrogenase [NAD(+)], cytoplasmic (GPD1, P21695); 1-acyl-sn-glycerol-3-phosphate acyltransferase alpha (AGPAT1, Q99943); Diacylglycerol O-acyltransferase 1 (DGAT1, O75907); Phosphatidate phosphatase LPIN1 (LPIN1, Q14693)

## Metabolites
Coenzyme A; DG(22:0/i-15:0/0:0); Dihydroxyacetone phosphate; Docosanoyl-CoA; Glycerol 3-phosphate; Hydrogen Ion; Isopentadecanoyl-CoA; Isotetradecanoyl-CoA; LPA(22:0/0:0); NAD; NADH; PA(22:0/i-15:0); Phosphate; TG(22:0/i-15:0/i-14:0); Water

## Summary
A triglyceride (TG, triacylglycerol, TAG, or triacylglyceride) is an ester derived from glycerol and three fatty acids. Triglycerides are the main constituents of body fat in humans and other animals, as well as vegetable fat. They are also present in the blood to enable the bidirectional transference of adipose fat and blood glucose from the liver, and are a major component of human skin oils. (Wikipedia) De novo biosynthesis of triglycerides is also known as the phosphatidic acid pathway, and it is mainly associated with the liver and adipose tissue. All membrane-localized enzymes are coloured dark green in the image. First, dihydroxyacetone phosphate (or glycerone phosphate) from glycolysis is used by the cytosolic enzyme glycerol-3-phosphate dehydrogenase [NAD(+)] to synthesize sn-glycerol 3-phosphate. Second, the mitochondrial outer membrane enzyme glycerol-3-phosphate acyltransferase esterifies an acyl-group to the sn-1 position of sn-glycerol 3-phosphate to form 1-acyl-sn-glycerol 3-phosphate (lysophosphatidic acid or LPA). The next three steps are localized to the endoplasmic reticulum membrane. The enzyme 1-acyl-sn-glycerol-3-phosphate acyltransferase converts LPA into phosphatidic acid (1,2-diacyl-sn-glycerol 3-phosphate) by esterifying an acyl-group to the sn-2 position of the glycerol backbone. Next, magnesium-dependent phosphatidate phosphatase catalyzes the conversion of phosphatidic acid into diacylglycerol. Last, the enzyme diacylglycerol O-acyltransferase synthesizes triacylglycerol from diacylglycerol and a fatty acyl-CoA.

## References
PMID 18238778, PMID 21873652, PMID 16214399, PMID 8944226, PMID 24549054, PMID 7772607, PMID 14702039, PMID 17974005